A KEGG organism pathway
Organism: Cedecea neteri ND14a (Prokaryotes > Bacteria > Enterobacteria > Cedecea)
Genes are placed on KEGG's reference pathway by orthology. The organism may not use every step.

Reaction sequence 1
Step 1: D-Glucose 1-phosphate => dTDP-glucose. dTTP + D-Glucose 1-phosphate <=> Diphosphate + dTDP-glucose (R02328, EC 2.7.7.24). Catalysed by glucose-1-phosphate thymidylyltransferase: LH86_19240.
Step 2: dTDP-glucose => dTDP-4-oxo-6-deoxy-D-glucose. dTDP-glucose <=> dTDP-4-oxo-6-deoxy-D-glucose + H2O (R06513, EC 4.2.1.46). Catalysed by dTDP-glucose 4,6-dehydratase: LH86_19250.
Step 3: dTDP-4-oxo-6-deoxy-D-glucose <=> dTDP-4-dehydro-beta-L-rhamnose (R06514, EC 5.1.3.13). Catalysed by dTDP-4-dehydrorhamnose 3,5-epimerase: LH86_19235.
Step 4: dTDP-4-dehydro-beta-L-rhamnose => dTDP-L-rhamnose. dTDP-L-rhamnose + NADP+ <=> dTDP-4-dehydro-beta-L-rhamnose + NADPH + H+ (R02777, EC 1.1.1.133). Catalysed by dTDP-4-dehydrorhamnose reductase: LH86_19245.

Further reactions
* D-Glucose 1-phosphate <=> D-Glucose 6-phosphate (R08639, EC 5.4.2.2). Catalysed by phosphoglucomutase: LH86_11025.
* 1D-myo-Inositol 3-phosphate => myo-Inositol. 1D-myo-Inositol 3-phosphate + H2O <=> myo-Inositol + Orthophosphate (R01187, EC 3.1.3.25). Catalysed by myo-inositol-1(or 4)-monophosphatase: LH86_15595, LH86_21775.
* myo-Inositol => 2,4,6/3,5-Pentahydroxycyclohexanone. myo-Inositol + NAD+ <=> 2,4,6/3,5-Pentahydroxycyclohexanone + NADH + H+ (R01183, EC 1.1.1.18). Catalysed by myo-inositol 2-dehydrogenase / D-chiro-inositol 1-dehydrogenase: LH86_02020.
* D-Glucose => D-Glucose 6-phosphate. ATP + D-Glucose <=> ADP + D-Glucose 6-phosphate (R00299, EC 2.7.1.2). Catalysed by glucokinase: glk (LH86_20700).

Compounds on the reference map, across all species
D-Glucose; D-Glucose 6-phosphate; D-Glucose 1-phosphate; myo-Inositol; Streptomycin; dTDP-4-dehydro-beta-L-rhamnose; 2,4,6/3,5-Pentahydroxycyclohexanone; dTDP-glucose; Streptidine 6-phosphate; Streptomycin 6-phosphate; 1-Amino-1-deoxy-scyllo-inositol; Dihydrostreptomycin 6-phosphate; 1-Amino-1-deoxy-scyllo-inositol 4-phosphate; 1-Guanidino-1-deoxy-scyllo-inositol 4-phosphate; 1D-1-Guanidino-3-amino-1,3-dideoxy-scyllo-inositol; dTDP-L-rhamnose; dTDP-L-dihydrostreptose; 1D-myo-Inositol 3-phosphate; 1-Guanidino-1-deoxy-scyllo-inositol; 1D-1-Guanidino-1-deoxy-3-dehydro-scyllo-inositol; O-(1->4)-alpha-L-Dihydrostreptosyl-streptidine 6-phosphate; NDP-N-methyl-L-glucosamine; N1-Amidinostreptamine 6-phosphate; dTDP-4-oxo-6-deoxy-D-glucose

Name of this pathway: Streptomycin biosynthesis - Cedecea neteri ND14a
KEGG pathway cen00521
Class: Metabolism > Biosynthesis of other secondary metabolites

Streptomycin is an aminocyclitol-aminoglycoside antibiotic produced by Streptomyces griseus. Streptomycin consists of aminocyclitol (streptidine), 6-deoxyhexose (streptose), and N-methyl-L-glucosamine moieties, which are formed by independent biosynthetic pathways. All of the moieties are derived from D-glucose. The streptidine moiety is synthesized via myo-inositol, which is then oxidized at C-1 and transaminated to give scyllo-inosamine. After phosphorylation, the compound is transamidinated by arginine. The same procedure is repeated at the C-3 position. The streptose moiety is made from D-glucose via a dTDP-glucose pathway. The exact biosynthetic route for the N-methyl-L-glucosamine moiety is unknown, though the biosynthetic gene cluster have been proposed.

Modules complete in this genome
* dTDP-L-Rha biosynthesis, Glc-1P => dTDP-L-Rha (M00793)

Drugs
* Streptomycin (INN)

Related pathways
* Polyketide sugar unit biosynthesis
